pcSecYeast_NG (edkerk/pcSecYeastSpecies): Reactions with no subsystem (part 26 of 121)
Organism: Saccharomyces cerevisiae S288C
21536 reactions and 874 genes.

5360. YML130C_DSB_M9_Survaliancecplx formation of misfoled protein_Yos9p_Hrd3p_Hrd1p_Usa1p_Der1p
   YML130C_DSB_M9_misf_G4 => YML130C_DSB_M9_misf_G5  (endoplasmic reticulum)

5361. YML130C DSB M9 cycle accumulation sec pdi1p ero1p complex
   50 oxygen + 100 glutathione + YML130C_DSB_M9_misf => 50 glutathione disulfide + 50 hydrogen peroxide + YML130C_DSB_M9_misf2  (endoplasmic reticulum)

5362. YML130C DSB M9 cycle accumulation sec acc kar2p complex
   140 H2O + 140 ATP + YML130C_DSB_M9_misf2 => 140 H+ + 140 phosphate + 140 ADP + YML130C_DSB_M9_misfolding_acc  (endoplasmic reticulum)

5363. YMR087W_DSB_PDI_II_PDI1_ERV2_Ero1p_complex Formation of folding complex with Kar2ATP and disulfide bond formation
   PDI-ox + YMR087W_Kar2ATPcplx => PDI + YMR087W_DSB  (endoplasmic reticulum)

5364. YMR087W DSB ERAD misfold sec Kar2p complex
   7 H2O + 7 ATP + YMR087W_DSB => 7 H+ + 7 phosphate + 7 ADP + YMR087W_DSB_misf  (endoplasmic reticulum)

5365. YMR087W DSB ERAD2A sec Pdi1p complex
   2 glutathione + YMR087W_DSB_misf => 2 H+ + glutathione disulfide + YMR087W_DSB_misf_G1  (endoplasmic reticulum)

5366. YMR087W_DSB_ER no real function3
   YMR087W_DSB_misf_G1 => YMR087W_DSB_misf_G2  (endoplasmic reticulum)

5367. YMR087W_DSB_ER no real function4
   YMR087W_DSB_misf_G2 => YMR087W_DSB_misf_G3  (endoplasmic reticulum)

5368. YMR087W DSB GPImisfoldII
   YMR087W_DSB_misf_G3 => YMR087W_DSB_misf_G4  (endoplasmic reticulum)

5369. YMR087W_DSB_Survaliancecplx formation of misfoled protein_Yos9p_Hrd3p_Hrd1p_Usa1p_Der1p
   YMR087W_DSB_misf_G4 => YMR087W_DSB_misf_G5  (endoplasmic reticulum)

5370. YMR087W DSB cycle accumulation sec pdi1p ero1p complex
   10 oxygen + 20 glutathione + YMR087W_DSB_misf => 10 glutathione disulfide + 10 hydrogen peroxide + YMR087W_DSB_misf2  (endoplasmic reticulum)

5371. YMR087W DSB cycle accumulation sec acc kar2p complex
   70 H2O + 70 ATP + YMR087W_DSB_misf2 => 70 H+ + 70 phosphate + 70 ADP + YMR087W_DSB_misfolding_acc  (endoplasmic reticulum)

5372. YMR087W_DSB_s_COPII_normal_ERGL1A_sec_Sec12p_Sar1p_Sec23p_Sec24p_Erv29p_Bet1p_Bos1p_complex Pre budding complex forming for soluble proteins
   H2O + GTP + YMR087W_DSB => H+ + phosphate + GDP + YMR087W_DSB_COP_coated  (endoplasmic reticulum)

5373. YPL091W_DSB_PDI_II_PDI1_ERV2_Ero1p_complex Formation of folding complex with Kar2ATP and disulfide bond formation
   PDI-ox + YPL091W_Kar2ATPcplx => PDI + YPL091W_DSB  (endoplasmic reticulum)

5374. YPL091W DSB ERAD misfold sec Kar2p complex
   12 H2O + 12 ATP + YPL091W_DSB => 12 H+ + 12 phosphate + 12 ADP + YPL091W_DSB_misf  (endoplasmic reticulum)

5375. YPL091W DSB ERAD2A sec Pdi1p complex
   2 glutathione + YPL091W_DSB_misf => 2 H+ + glutathione disulfide + YPL091W_DSB_misf_G1  (endoplasmic reticulum)

5376. YPL091W_DSB_ER no real function3
   YPL091W_DSB_misf_G1 => YPL091W_DSB_misf_G2  (endoplasmic reticulum)

5377. YPL091W_DSB_ER no real function4
   YPL091W_DSB_misf_G2 => YPL091W_DSB_misf_G3  (endoplasmic reticulum)

5378. YPL091W DSB GPImisfoldII
   YPL091W_DSB_misf_G3 => YPL091W_DSB_misf_G4  (endoplasmic reticulum)

5379. YPL091W_DSB_Survaliancecplx formation of misfoled protein_Yos9p_Hrd3p_Hrd1p_Usa1p_Der1p
   YPL091W_DSB_misf_G4 => YPL091W_DSB_misf_G5  (endoplasmic reticulum)

5380. YPL091W DSB cycle accumulation sec pdi1p ero1p complex
   10 oxygen + 20 glutathione + YPL091W_DSB_misf => 10 glutathione disulfide + 10 hydrogen peroxide + YPL091W_DSB_misf2  (endoplasmic reticulum)

5381. YPL091W DSB cycle accumulation sec acc kar2p complex
   120 H2O + 120 ATP + YPL091W_DSB_misf2 => 120 H+ + 120 phosphate + 120 ADP + YPL091W_DSB_misfolding_acc  (endoplasmic reticulum)

5382. YPL091W_DSB_s_COPII_normal_ERGL1A_sec_Sec12p_Sar1p_Sec23p_Sec24p_Erv29p_Bet1p_Bos1p_complex Pre budding complex forming for soluble proteins
   H2O + GTP + YPL091W_DSB => H+ + phosphate + GDP + YPL091W_DSB_COP_coated  (endoplasmic reticulum)

5383. B4GALT1_DSB_PDI_II_PDI1_ERV2_Ero1p_complex Formation of folding complex with Kar2ATP and disulfide bond formation
   2 PDI-ox + B4GALT1_Kar2ATPcplx => 2 PDI + B4GALT1_DSB  (endoplasmic reticulum)

5384. MGAT1_DSB_PDI_II_PDI1_ERV2_Ero1p_complex Formation of folding complex with Kar2ATP and disulfide bond formation
   2 PDI-ox + MGAT1_Kar2ATPcplx => 2 PDI + MGAT1_DSB  (endoplasmic reticulum)

5385. MGAT1 DSB ERAD misfold sec Kar2p complex
   11 H2O + 11 ATP + MGAT1_DSB => 11 H+ + 11 phosphate + 11 ADP + MGAT1_DSB_misf  (endoplasmic reticulum)

5386. MGAT1 DSB ERAD2A sec Pdi1p complex
   4 glutathione + MGAT1_DSB_misf => 4 H+ + 2 glutathione disulfide + MGAT1_DSB_misf_G1  (endoplasmic reticulum)

5387. MGAT1_DSB_ER no real function3
   MGAT1_DSB_misf_G1 => MGAT1_DSB_misf_G2  (endoplasmic reticulum)

5388. MGAT1_DSB_ER no real function4
   MGAT1_DSB_misf_G2 => MGAT1_DSB_misf_G3  (endoplasmic reticulum)

5389. MGAT1 DSB GPImisfoldII
   MGAT1_DSB_misf_G3 => MGAT1_DSB_misf_G4  (endoplasmic reticulum)

5390. MGAT1_DSB_Survaliancecplx formation of misfoled protein_Yos9p_Hrd3p_Hrd1p_Usa1p_Der1p
   MGAT1_DSB_misf_G4 => MGAT1_DSB_misf_G5  (endoplasmic reticulum)

5391. MGAT1 DSB cycle accumulation sec pdi1p ero1p complex
   20 oxygen + 40 glutathione + MGAT1_DSB_misf => 20 glutathione disulfide + 20 hydrogen peroxide + MGAT1_DSB_misf2  (endoplasmic reticulum)

5392. MGAT1 DSB cycle accumulation sec acc kar2p complex
   110 H2O + 110 ATP + MGAT1_DSB_misf2 => 110 H+ + 110 phosphate + 110 ADP + MGAT1_DSB_misfolding_acc  (endoplasmic reticulum)

5393. MGAT1_DSB_COPII_TransM_ERGL1B_sec_Sec12p_Sar1p_Sec23p_Sec24p_Bet1p_Bos1p_complex Pre budding complex forming for soluble proteins
   H2O + GTP + MGAT1_DSB => H+ + phosphate + GDP + MGAT1_DSB_COP_coated  (endoplasmic reticulum)

5394. Mgat2_DSB_PDI_II_PDI1_ERV2_Ero1p_complex Formation of folding complex with Kar2ATP and disulfide bond formation
   5 PDI-ox + Mgat2_Kar2ATPcplx => 5 PDI + Mgat2_DSB  (endoplasmic reticulum)

5395. Mgat2_DSB_ERNG_NG_OSTC_complex ER N-glycosylation
   2 Glucose(3)Mannose(9)GlucoseNAc(2)-PP-dolichol + Mgat2_DSB => 2 dolichyl phosphate + Mgat2_DSB_G3M9  (endoplasmic reticulum)

5396. Mgat2_DSB_ERNG_FLI_NG_Cwh41p_complex ER Glycan trimming I
   2 H2O + Mgat2_DSB_G3M9 => 2 D-glucose + Mgat2_DSB_G2M9  (endoplasmic reticulum)

5397. Mgat2_DSB_ERNG_FLII_NG_Rot2p_complex ER Glycan trimming II
   2 H2O + Mgat2_DSB_G2M9 => 2 D-glucose + Mgat2_DSB_G1M9  (endoplasmic reticulum)

5398. Mgat2_DSB_ERNG_FLIII_NG_Rot2p_complex ER Glycan trimming III
   2 H2O + Mgat2_DSB_G1M9 => 2 D-glucose + Mgat2_DSB_M9  (endoplasmic reticulum)

5399. Mgat2_DSB_ERNG_FLIV_NG_Mns1p_complex ER demanosylation I
   2 H2O + Mgat2_DSB_M9 => 2 D-mannose + Mgat2_DSB_M8  (endoplasmic reticulum)

5400. Mgat2_DSB_M8_COPII_TransM_ERGL1B_sec_Sec12p_Sar1p_Sec23p_Sec24p_Bet1p_Bos1p_complex Pre budding complex forming for soluble proteins
   H2O + GTP + Mgat2_DSB_M8 => H+ + phosphate + GDP + Mgat2_DSB_M8_COP_coated  (endoplasmic reticulum)

5401. Mgat2 DSB M9 ERAD misfold sec Kar2p complex
   11 H2O + 11 ATP + Mgat2_DSB_M9 => 11 H+ + 11 phosphate + 11 ADP + Mgat2_DSB_M9_misf  (endoplasmic reticulum)

5402. Mgat2 DSB M9 ERAD2A sec Pdi1p complex
   10 glutathione + Mgat2_DSB_M9_misf => 10 H+ + 5 glutathione disulfide + Mgat2_DSB_M9_misf_G1  (endoplasmic reticulum)

5403. Mgat2_DSB_M9_ER demanosylation_s_ERAD3A_sec_Mns1p_complex
   2 H2O + Mgat2_DSB_M9_misf_G1 => 2 D-mannose + Mgat2_DSB_M9_misf_G2  (endoplasmic reticulum)

5404. Mgat2_DSB_M9_ERNG_FL_NG_Htm1p_Pdi1P complex ER demanosylation
   2 H2O + Mgat2_DSB_M9_misf_G2 => 2 D-mannose + Mgat2_DSB_M9_misf_G3  (endoplasmic reticulum)

5405. Mgat2 DSB M9 GPImisfoldII
   Mgat2_DSB_M9_misf_G3 => Mgat2_DSB_M9_misf_G4  (endoplasmic reticulum)

5406. Mgat2_DSB_M9_Survaliancecplx formation of misfoled protein_Yos9p_Hrd3p_Hrd1p_Usa1p_Der1p
   Mgat2_DSB_M9_misf_G4 => Mgat2_DSB_M9_misf_G5  (endoplasmic reticulum)

5407. Mgat2 DSB M9 cycle accumulation sec pdi1p ero1p complex
   50 oxygen + 100 glutathione + Mgat2_DSB_M9_misf => 50 glutathione disulfide + 50 hydrogen peroxide + Mgat2_DSB_M9_misf2  (endoplasmic reticulum)

5408. Mgat2 DSB M9 cycle accumulation sec acc kar2p complex
   110 H2O + 110 ATP + Mgat2_DSB_M9_misf2 => 110 H+ + 110 phosphate + 110 ADP + Mgat2_DSB_M9_misfolding_acc  (endoplasmic reticulum)

5409. ST3GAL3_DSB_PDI_II_PDI1_ERV2_Ero1p_complex Formation of folding complex with Kar2ATP and disulfide bond formation
   PDI-ox + ST3GAL3_Kar2ATPcplx => PDI + ST3GAL3_DSB  (endoplasmic reticulum)

5410. ST3GAL3_DSB_ERNG_NG_OSTC_complex ER N-glycosylation
   2 Glucose(3)Mannose(9)GlucoseNAc(2)-PP-dolichol + ST3GAL3_DSB => 2 dolichyl phosphate + ST3GAL3_DSB_G3M9  (endoplasmic reticulum)

5411. ST3GAL3_DSB_ERNG_FLI_NG_Cwh41p_complex ER Glycan trimming I
   2 H2O + ST3GAL3_DSB_G3M9 => 2 D-glucose + ST3GAL3_DSB_G2M9  (endoplasmic reticulum)

5412. ST3GAL3_DSB_ERNG_FLII_NG_Rot2p_complex ER Glycan trimming II
   2 H2O + ST3GAL3_DSB_G2M9 => 2 D-glucose + ST3GAL3_DSB_G1M9  (endoplasmic reticulum)

5413. ST3GAL3_DSB_ERNG_FLIII_NG_Rot2p_complex ER Glycan trimming III
   2 H2O + ST3GAL3_DSB_G1M9 => 2 D-glucose + ST3GAL3_DSB_M9  (endoplasmic reticulum)

5414. ST3GAL3_DSB_ERNG_FLIV_NG_Mns1p_complex ER demanosylation I
   2 H2O + ST3GAL3_DSB_M9 => 2 D-mannose + ST3GAL3_DSB_M8  (endoplasmic reticulum)

5415. ST3GAL3_DSB_M8_COPII_TransM_ERGL1B_sec_Sec12p_Sar1p_Sec23p_Sec24p_Bet1p_Bos1p_complex Pre budding complex forming for soluble proteins
   H2O + GTP + ST3GAL3_DSB_M8 => H+ + phosphate + GDP + ST3GAL3_DSB_M8_COP_coated  (endoplasmic reticulum)

5416. ST3GAL3 DSB M9 ERAD misfold sec Kar2p complex
   9 H2O + 9 ATP + ST3GAL3_DSB_M9 => 9 H+ + 9 phosphate + 9 ADP + ST3GAL3_DSB_M9_misf  (endoplasmic reticulum)

5417. ST3GAL3 DSB M9 ERAD2A sec Pdi1p complex
   2 glutathione + ST3GAL3_DSB_M9_misf => 2 H+ + glutathione disulfide + ST3GAL3_DSB_M9_misf_G1  (endoplasmic reticulum)

5418. ST3GAL3_DSB_M9_ER demanosylation_s_ERAD3A_sec_Mns1p_complex
   2 H2O + ST3GAL3_DSB_M9_misf_G1 => 2 D-mannose + ST3GAL3_DSB_M9_misf_G2  (endoplasmic reticulum)

5419. ST3GAL3_DSB_M9_ERNG_FL_NG_Htm1p_Pdi1P complex ER demanosylation
   2 H2O + ST3GAL3_DSB_M9_misf_G2 => 2 D-mannose + ST3GAL3_DSB_M9_misf_G3  (endoplasmic reticulum)

5420. ST3GAL3 DSB M9 GPImisfoldII
   ST3GAL3_DSB_M9_misf_G3 => ST3GAL3_DSB_M9_misf_G4  (endoplasmic reticulum)

5421. ST3GAL3_DSB_M9_Survaliancecplx formation of misfoled protein_Yos9p_Hrd3p_Hrd1p_Usa1p_Der1p
   ST3GAL3_DSB_M9_misf_G4 => ST3GAL3_DSB_M9_misf_G5  (endoplasmic reticulum)

5422. ST3GAL3 DSB M9 cycle accumulation sec pdi1p ero1p complex
   10 oxygen + 20 glutathione + ST3GAL3_DSB_M9_misf => 10 glutathione disulfide + 10 hydrogen peroxide + ST3GAL3_DSB_M9_misf2  (endoplasmic reticulum)

5423. ST3GAL3 DSB M9 cycle accumulation sec acc kar2p complex
   90 H2O + 90 ATP + ST3GAL3_DSB_M9_misf2 => 90 H+ + 90 phosphate + 90 ADP + ST3GAL3_DSB_M9_misfolding_acc  (endoplasmic reticulum)

5424. YDR057W_DSB_PDI_II_PDI1_ERV2_Ero1p_complex Formation of folding complex with Kar2ATP and disulfide bond formation
   3 PDI-ox + YDR057W_Kar2ATPcplx => 3 PDI + YDR057W_DSB  (endoplasmic reticulum)

5425. YDR057W_DSB_ERNG_NG_OSTC_complex ER N-glycosylation
   3 Glucose(3)Mannose(9)GlucoseNAc(2)-PP-dolichol + YDR057W_DSB => 3 dolichyl phosphate + YDR057W_DSB_G3M9  (endoplasmic reticulum)

5426. YDR057W_DSB_ERNG_FLI_NG_Cwh41p_complex ER Glycan trimming I
   3 H2O + YDR057W_DSB_G3M9 => 3 D-glucose + YDR057W_DSB_G2M9  (endoplasmic reticulum)

5427. YDR057W_DSB_ERNG_FLII_NG_Rot2p_complex ER Glycan trimming II
   3 H2O + YDR057W_DSB_G2M9 => 3 D-glucose + YDR057W_DSB_G1M9  (endoplasmic reticulum)

5428. YDR057W_DSB_ERNG_FLIII_NG_Rot2p_complex ER Glycan trimming III
   3 H2O + YDR057W_DSB_G1M9 => 3 D-glucose + YDR057W_DSB_M9  (endoplasmic reticulum)

5429. YDR057W_DSB_ERNG_FLIV_NG_Mns1p_complex ER demanosylation I
   3 H2O + YDR057W_DSB_M9 => 3 D-mannose + YDR057W_DSB_M8  (endoplasmic reticulum)

5430. YDR057W_DSB_M8_s_COPII_normal_ERGL1A_sec_Sec12p_Sar1p_Sec23p_Sec24p_Erv29p_Bet1p_Bos1p_complex Pre budding complex forming for soluble proteins
   H2O + GTP + YDR057W_DSB_M8 => H+ + phosphate + GDP + YDR057W_DSB_M8_COP_coated  (endoplasmic reticulum)

5431. YDR057W DSB M9 ERAD misfold sec Kar2p complex
   14 H2O + 14 ATP + YDR057W_DSB_M9 => 14 H+ + 14 phosphate + 14 ADP + YDR057W_DSB_M9_misf  (endoplasmic reticulum)

5432. YDR057W DSB M9 ERAD2A sec Pdi1p complex
   6 glutathione + YDR057W_DSB_M9_misf => 6 H+ + 3 glutathione disulfide + YDR057W_DSB_M9_misf_G1  (endoplasmic reticulum)

5433. YDR057W_DSB_M9_ER demanosylation_s_ERAD3A_sec_Mns1p_complex
   3 H2O + YDR057W_DSB_M9_misf_G1 => 3 D-mannose + YDR057W_DSB_M9_misf_G2  (endoplasmic reticulum)

5434. YDR057W_DSB_M9_ERNG_FL_NG_Htm1p_Pdi1P complex ER demanosylation
   3 H2O + YDR057W_DSB_M9_misf_G2 => 3 D-mannose + YDR057W_DSB_M9_misf_G3  (endoplasmic reticulum)

5435. YDR057W DSB M9 GPImisfoldII
   YDR057W_DSB_M9_misf_G3 => YDR057W_DSB_M9_misf_G4  (endoplasmic reticulum)

5436. YDR057W_DSB_M9_Survaliancecplx formation of misfoled protein_Yos9p_Hrd3p_Hrd1p_Usa1p_Der1p
   YDR057W_DSB_M9_misf_G4 => YDR057W_DSB_M9_misf_G5  (endoplasmic reticulum)

5437. YDR057W DSB M9 cycle accumulation sec pdi1p ero1p complex
   30 oxygen + 60 glutathione + YDR057W_DSB_M9_misf => 30 glutathione disulfide + 30 hydrogen peroxide + YDR057W_DSB_M9_misf2  (endoplasmic reticulum)

5438. YDR057W DSB M9 cycle accumulation sec acc kar2p complex
   140 H2O + 140 ATP + YDR057W_DSB_M9_misf2 => 140 H+ + 140 phosphate + 140 ADP + YDR057W_DSB_M9_misfolding_acc  (endoplasmic reticulum)

5439. YDR331W_DSB_PDI_II_PDI1_ERV2_Ero1p_complex Formation of folding complex with Kar2ATP and disulfide bond formation
   PDI-ox + YDR331W_Kar2ATPcplx => PDI + YDR331W_DSB  (endoplasmic reticulum)

5440. YDR331W_DSB_GPI_the luminal part of the protein is attached to a GPI anchor via a phosphoethanolaminethe luminal part of the protein is attached to a GPI anchor via a phosphoethanolamine_GPIR_complex
   6-O-2-O-((2-aminoethyl)phosphoryl)-alpha-D-mannosyl-(1-2)-{alpha-D-mannosyl-2-O-((2-aminoethyl)phosphoryl)-(1-2)-alpha-D-mannosyl-(1-6)-2-O-((2-aminoethyl)phosphoryl)-alpha-D-mannosyl-(1-4)-alpha-D-glucosaminyl}-O-acyl-1-phosphatidyl-1D-myo-inositol + YDR331W_DSB => H2O + YDR331W_DSB_GPI_G1  (endoplasmic reticulum)

5441. YHR188C_DSB_PDI_II_PDI1_ERV2_Ero1p_complex Formation of folding complex with Kar2ATP and disulfide bond formation
   PDI-ox + YHR188C_Kar2ATPcplx => PDI + YHR188C_DSB  (endoplasmic reticulum)

5442. YHR188C_DSB_GPI_the luminal part of the protein is attached to a GPI anchor via a phosphoethanolaminethe luminal part of the protein is attached to a GPI anchor via a phosphoethanolamine_GPIR_complex
   6-O-2-O-((2-aminoethyl)phosphoryl)-alpha-D-mannosyl-(1-2)-{alpha-D-mannosyl-2-O-((2-aminoethyl)phosphoryl)-(1-2)-alpha-D-mannosyl-(1-6)-2-O-((2-aminoethyl)phosphoryl)-alpha-D-mannosyl-(1-4)-alpha-D-glucosaminyl}-O-acyl-1-phosphatidyl-1D-myo-inositol + YHR188C_DSB => H2O + YHR188C_DSB_GPI_G1  (endoplasmic reticulum)

5443. YML019W_DSB_PDI_II_PDI1_ERV2_Ero1p_complex Formation of folding complex with Kar2ATP and disulfide bond formation
   PDI-ox + YML019W_Kar2ATPcplx => PDI + YML019W_DSB  (endoplasmic reticulum)

5444. YML019W DSB ERAD misfold sec Kar2p complex
   8 H2O + 8 ATP + YML019W_DSB => 8 H+ + 8 phosphate + 8 ADP + YML019W_DSB_misf  (endoplasmic reticulum)

5445. YML019W DSB ERAD2A sec Pdi1p complex
   2 glutathione + YML019W_DSB_misf => 2 H+ + glutathione disulfide + YML019W_DSB_misf_G1  (endoplasmic reticulum)

5446. YML019W_DSB_ER no real function3
   YML019W_DSB_misf_G1 => YML019W_DSB_misf_G2  (endoplasmic reticulum)

5447. YML019W_DSB_ER no real function4
   YML019W_DSB_misf_G2 => YML019W_DSB_misf_G3  (endoplasmic reticulum)

5448. YML019W DSB GPImisfoldII
   YML019W_DSB_misf_G3 => YML019W_DSB_misf_G4  (endoplasmic reticulum)

5449. YML019W DSB sec Cue1p Ubc6p Ubc7p Hrd1p Hrd3p Der1p complex
   YML019W_DSB_misf_G4 => YML019W_DSB_misf_G5  (endoplasmic reticulum)

5450. YML019W DSB ERADM2 sec Cue1p Ubc6p Ubc7p Doa10p complex
   YML019W_DSB_misf_G4 => YML019W_DSB_misf_G5  (endoplasmic reticulum)

5451. YML019W DSB cycle accumulation sec pdi1p ero1p complex
   10 oxygen + 20 glutathione + YML019W_DSB_misf => 10 glutathione disulfide + 10 hydrogen peroxide + YML019W_DSB_misf2  (endoplasmic reticulum)

5452. YML019W DSB cycle accumulation sec acc kar2p complex
   80 H2O + 80 ATP + YML019W_DSB_misf2 => 80 H+ + 80 phosphate + 80 ADP + YML019W_DSB_misfolding_acc  (endoplasmic reticulum)

5453. YML019W_DSB_COPII_TransM_ERGL1B_sec_Sec12p_Sar1p_Sec23p_Sec24p_Bet1p_Bos1p_complex Pre budding complex forming for soluble proteins
   H2O + GTP + YML019W_DSB => H+ + phosphate + GDP + YML019W_DSB_COP_coated  (endoplasmic reticulum)

5454. YPR037C_DSB_PDI_II_PDI1_ERV2_Ero1p_complex Formation of folding complex with Kar2ATP and disulfide bond formation
   3 PDI-ox + YPR037C_Kar2ATPcplx => 3 PDI + YPR037C_DSB  (endoplasmic reticulum)

5455. YPR037C DSB ERAD misfold sec Kar2p complex
   5 H2O + 5 ATP + YPR037C_DSB => 5 H+ + 5 phosphate + 5 ADP + YPR037C_DSB_misf  (endoplasmic reticulum)

5456. YPR037C DSB ERAD2A sec Pdi1p complex
   6 glutathione + YPR037C_DSB_misf => 6 H+ + 3 glutathione disulfide + YPR037C_DSB_misf_G1  (endoplasmic reticulum)

5457. YPR037C_DSB_ER no real function3
   YPR037C_DSB_misf_G1 => YPR037C_DSB_misf_G2  (endoplasmic reticulum)

5458. YPR037C_DSB_ER no real function4
   YPR037C_DSB_misf_G2 => YPR037C_DSB_misf_G3  (endoplasmic reticulum)

5459. YPR037C DSB GPImisfoldII
   YPR037C_DSB_misf_G3 => YPR037C_DSB_misf_G4  (endoplasmic reticulum)

5460. YPR037C DSB sec Cue1p Ubc6p Ubc7p Hrd1p Hrd3p Der1p complex
   YPR037C_DSB_misf_G4 => YPR037C_DSB_misf_G5  (endoplasmic reticulum)

5461. YPR037C DSB ERADM2 sec Cue1p Ubc6p Ubc7p Doa10p complex
   YPR037C_DSB_misf_G4 => YPR037C_DSB_misf_G5  (endoplasmic reticulum)

5462. YPR037C DSB cycle accumulation sec pdi1p ero1p complex
   30 oxygen + 60 glutathione + YPR037C_DSB_misf => 30 glutathione disulfide + 30 hydrogen peroxide + YPR037C_DSB_misf2  (endoplasmic reticulum)

5463. YPR037C DSB cycle accumulation sec acc kar2p complex
   50 H2O + 50 ATP + YPR037C_DSB_misf2 => 50 H+ + 50 phosphate + 50 ADP + YPR037C_DSB_misfolding_acc  (endoplasmic reticulum)

5464. YPR037C_DSB_COPII_TransM_ERGL1B_sec_Sec12p_Sar1p_Sec23p_Sec24p_Bet1p_Bos1p_complex Pre budding complex forming for soluble proteins
   H2O + GTP + YPR037C_DSB => H+ + phosphate + GDP + YPR037C_DSB_COP_coated  (endoplasmic reticulum)

5465. dummyER_DSB_PDI_II_PDI1_ERV2_Ero1p_complex Formation of folding complex with Kar2ATP and disulfide bond formation
   0.0700907 PDI-ox + dummyER_Kar2ATPcplx => 0.0700907 PDI + dummyER_DSB  (endoplasmic reticulum)

5466. dummyER_DSB_GPI_the luminal part of the protein is attached to a GPI anchor via a phosphoethanolaminethe luminal part of the protein is attached to a GPI anchor via a phosphoethanolamine_GPIR_complex
   0.0196886 6-O-2-O-((2-aminoethyl)phosphoryl)-alpha-D-mannosyl-(1-2)-{alpha-D-mannosyl-2-O-((2-aminoethyl)phosphoryl)-(1-2)-alpha-D-mannosyl-(1-6)-2-O-((2-aminoethyl)phosphoryl)-alpha-D-mannosyl-(1-4)-alpha-D-glucosaminyl}-O-acyl-1-phosphatidyl-1D-myo-inositol + dummyER_DSB => 0.0196886 H2O + dummyER_DSB_GPI_G1  (endoplasmic reticulum)

5467. YCL035C DSB ERAD sec Dsk2p Rad23p Uba1p complex
   YCL035C_DSB_misf_G6 => YCL035C_misfolding  (cytoplasm)

5468. YCL035C_degradation_misfolding_c
   YCL035C_misfolding => YCL035C_subunit  (cytoplasm)

5469. r_YCL035C_subunit_degradation
   143 H2O + 143 ATP + YCL035C_subunit => 143 H+ + 143 phosphate + 12 L-glutamate + 3 L-methionine + 8 L-alanine + 5 L-glutamine + 143 ADP + 5 L-aspartate + 6 L-glycine + 3 L-arginine + 8 L-asparagine + 3 L-serine + 2 L-cysteine + 3 L-histidine + 9 L-isoleucine + 4 L-proline + 5 L-threonine + 4 L-tyrosine + 14 L-leucine + 8 L-lysine + 2 L-phenylalanine + 7 L-valine  (cytoplasm)

5470. YCL035C_DSB Mature
   YCL035C_DSB => YCL035C_DSB_mature  (Golgi)

5471. YCL038C ERAD misfold sec Kar2p complex
   13 H2O + 13 ATP + YCL038C => 13 H+ + 13 phosphate + 13 ADP + YCL038C_misf  (endoplasmic reticulum)

5472. YCL038C_ERAD2B
   YCL038C_misf => YCL038C_misf_G1  (endoplasmic reticulum)

5473. YCL038C_ER no real function3
   YCL038C_misf_G1 => YCL038C_misf_G2  (endoplasmic reticulum)

5474. YCL038C_ER no real function4
   YCL038C_misf_G2 => YCL038C_misf_G3  (endoplasmic reticulum)

5475. YCL038C_GPImisfoldII
   YCL038C_misf_G3 => YCL038C_misf_G4  (endoplasmic reticulum)

5476. YCL038C_Survaliancecplx formation of misfoled protein_Yos9p_Hrd3p_Hrd1p_Usa1p_Der1p
   YCL038C_misf_G4 => YCL038C_misf_G5  (endoplasmic reticulum)

5477. YCL038C_cycle_accumulation
   YCL038C_misf => YCL038C_misf2  (endoplasmic reticulum)

5478. YCL038C cycle accumulation sec acc kar2p complex
   130 H2O + 130 ATP + YCL038C_misf2 => 130 H+ + 130 phosphate + 130 ADP + YCL038C_misfolding_acc  (endoplasmic reticulum)

5479. YCL038C ERAD sec Dsk2p Rad23p Uba1p complex
   YCL038C_misf_G6 => YCL038C_misfolding  (cytoplasm)

5480. YCL038C_degradation_misfolding_c
   YCL038C_misfolding => YCL038C_subunit  (cytoplasm)

5481. r_YCL038C_subunit_degradation
   686 H2O + 686 ATP + YCL038C_subunit => 686 H+ + 686 phosphate + 14 L-glutamate + 14 L-methionine + 29 L-alanine + 16 L-glutamine + 686 ADP + 22 L-aspartate + 35 L-glycine + 15 L-arginine + 20 L-asparagine + 62 L-serine + 5 L-cysteine + 6 L-histidine + 45 L-isoleucine + 16 L-proline + 24 L-threonine + 13 L-tryptophan + 18 L-tyrosine + 63 L-leucine + 25 L-lysine + 40 L-phenylalanine + 47 L-valine  (cytoplasm)

5482. YCL038C_COPII_TransM_ERGL1B_sec_Sec12p_Sar1p_Sec23p_Sec24p_Bet1p_Bos1p_complex Pre budding complex forming for soluble proteins
   H2O + GTP + YCL038C => H+ + phosphate + GDP + YCL038C_COP_coated  (endoplasmic reticulum)

5483. YCL038C Mature
   YCL038C => YCL038C_mature  (Golgi)

5484. YCL043C_DSB_PDI_BIP_NEFS_complex Formation of folding complex with Kar2ATP and disulfide bond formation
   13.075 H2O + 13.075 ATP + YCL043C => 13.075 H+ + 13.075 phosphate + 13.075 ADP + YCL043C_Kar2ATPcplx  (endoplasmic reticulum)

5485. YCL043C_degradation_misfolding_c
   YCL043C_misfolding => YCL043C_subunit  (cytoplasm)

5486. r_YCL043C_subunit_degradation
   642 H2O + 642 ATP + YCL043C_subunit => 642 H+ + 642 phosphate + 47 L-glutamate + 9 L-methionine + 48 L-alanine + 17 L-glutamine + 642 ADP + 45 L-aspartate + 23 L-glycine + 7 L-arginine + 25 L-asparagine + 29 L-serine + 6 L-cysteine + 11 L-histidine + 25 L-isoleucine + 22 L-proline + 15 L-threonine + 3 L-tryptophan + 22 L-tyrosine + 42 L-leucine + 34 L-lysine + 28 L-phenylalanine + 37 L-valine  (cytoplasm)

5487. YCL043C DSB M8 GLNG Golgi N linked glycosylation I sec ManI complex
   15 H2O + YCL043C_DSB_M8 => 15 D-mannose + YCL043C_DSB_M8_M5  (Golgi)

5488. YCL043C DSB M8 GLNG Golgi N linked glycosylation II sec ManII complex
   5 H2O + YCL043C_DSB_M8_M5 => 5 D-mannose + YCL043C_DSB_M8_M3  (Golgi)

5489. YCL043C DSB M8 GLNG Golgi N linked glycosylation III sec GnTI complex
   5 UDP-N-acetyl-alpha-D-glucosamine + YCL043C_DSB_M8_M3 => 5 H+ + 5 UDP + YCL043C_DSB_M8_GNG_M3GNA3  (Golgi)

5490. YCL043C DSB M8 GLNG Golgi N linked glycosylation II sec GnTII complex
   5 UDP-N-acetyl-alpha-D-glucosamine + YCL043C_DSB_M8_GNG_M3GNA3 => 5 H+ + 5 UDP + YCL043C_DSB_M8_GNG_M3GNA4  (Golgi)

5491. YCL043C DSB M8 GLNG Golgi N linked glycosylation II sec GalT complex
   10 UDP-D-galactose + YCL043C_DSB_M8_GNG_M3GNA4 => 10 UDP + YCL043C_DSB_M8_GNG_M3GNA4G2  (Golgi)

5492. YCL043C DSB M8 GLNG Golgi N linked glycosylation II sec SiaT complex
   10 CMP-N-acetylneuraminate + YCL043C_DSB_M8_GNG_M3GNA4G2 => 10 CMP + YCL043C_DSB_M8_GNG_M3GNA4G2S2  (Golgi)

5493. YCL043C_DSB_M8_GNG_M3GNA4G2S2 Mature
   YCL043C_DSB_M8_GNG_M3GNA4G2S2 => YCL043C_DSB_M8_GNG_M3GNA4G2S2_mature  (Golgi)

5494. YCL043C_DSB_M8_GNG_M3GNA4G2S2_mature_GLER3_final demand
   YCL043C_mature => YCL043C_folding  (endoplasmic reticulum)

5495. sec_Pdi1p_complex_formation
   2 YCL043C_folding => sec_Pdi1p_complex  (endoplasmic reticulum)

5496. sec_Mnl1p_Pdi1p_complex_formation
   2 YCL043C_folding + YHR204W_folding => sec_Mnl1p_Pdi1p_complex  (endoplasmic reticulum)

5497. YCL047C folding into n
   YCL047C_peptide => YCL047C_folding  (nucleus)

5498. YCL047C Misfolding
   YCL047C_folding => YCL047C_misfolding  (nucleus)

5499. YCL047C Misfolding
   YCL047C_misfolding => YCL047C_subunit  (nucleus)

5500. YCL050C folding into n
   YCL050C_peptide => YCL050C_folding  (nucleus)

5501. YCL050C Misfolding
   YCL050C_folding => YCL050C_misfolding  (nucleus)

5502. YCL050C Misfolding
   YCL050C_misfolding => YCL050C_subunit  (nucleus)

5503. YCL052C_degradation_misfolding_c
   YCL052C_misfolding => YCL052C_subunit  (cytoplasm)

5504. r_YCL052C_subunit_degradation
   513 H2O + 513 ATP + YCL052C_subunit => 513 H+ + 513 phosphate + 31 L-glutamate + 7 L-methionine + 9 L-alanine + 11 L-glutamine + 513 ADP + 29 L-aspartate + 21 L-glycine + 22 L-arginine + 19 L-asparagine + 33 L-serine + 5 L-cysteine + 8 L-histidine + 24 L-isoleucine + 19 L-proline + 26 L-threonine + 5 L-tryptophan + 15 L-tyrosine + 44 L-leucine + 26 L-lysine + 20 L-phenylalanine + 22 L-valine  (cytoplasm)

5505. YCL052C M8 GLNG Golgi N linked glycosylation I sec ManI complex
   15 H2O + YCL052C_M8 => 15 D-mannose + YCL052C_M8_M5  (Golgi)

5506. YCL052C M8 GLNG Golgi N linked glycosylation II sec ManII complex
   5 H2O + YCL052C_M8_M5 => 5 D-mannose + YCL052C_M8_M3  (Golgi)

5507. YCL052C M8 GLNG Golgi N linked glycosylation III sec GnTI complex
   5 UDP-N-acetyl-alpha-D-glucosamine + YCL052C_M8_M3 => 5 H+ + 5 UDP + YCL052C_M8_GNG_M3GNA3  (Golgi)

5508. YCL052C M8 GLNG Golgi N linked glycosylation II sec GnTII complex
   5 UDP-N-acetyl-alpha-D-glucosamine + YCL052C_M8_GNG_M3GNA3 => 5 H+ + 5 UDP + YCL052C_M8_GNG_M3GNA4  (Golgi)

5509. YCL052C M8 GLNG Golgi N linked glycosylation II sec GalT complex
   10 UDP-D-galactose + YCL052C_M8_GNG_M3GNA4 => 10 UDP + YCL052C_M8_GNG_M3GNA4G2  (Golgi)

5510. YCL052C M8 GLNG Golgi N linked glycosylation II sec SiaT complex
   10 CMP-N-acetylneuraminate + YCL052C_M8_GNG_M3GNA4G2 => 10 CMP + YCL052C_M8_GNG_M3GNA4G2S2  (Golgi)

5511. YCL052C_M8_GNG_M3GNA4G2S2 Mature
   YCL052C_M8_GNG_M3GNA4G2S2 => YCL052C_M8_GNG_M3GNA4G2S2_mature  (Golgi)

5512. YCL064C folding into m
   YCL064C_peptide => YCL064C_folding  (mitochondrion)

5513. YCL064C Misfolding
   YCL064C_folding => YCL064C_misfolding  (mitochondrion)

5514. YCL064C Misfolding
   YCL064C_misfolding => YCL064C_subunit  (mitochondrion)

5515. YCL069W_degradation_misfolding_c
   YCL069W_misfolding => YCL069W_subunit  (cytoplasm)

5516. r_YCL069W_subunit_degradation
   568 H2O + 568 ATP + YCL069W_subunit => 568 H+ + 568 phosphate + 10 L-glutamate + 13 L-methionine + 29 L-alanine + 12 L-glutamine + 568 ADP + 15 L-aspartate + 38 L-glycine + 11 L-arginine + 19 L-asparagine + 32 L-serine + 7 L-cysteine + 6 L-histidine + 42 L-isoleucine + 14 L-proline + 27 L-threonine + 5 L-tryptophan + 12 L-tyrosine + 55 L-leucine + 24 L-lysine + 39 L-phenylalanine + 28 L-valine  (cytoplasm)

5517. YCL069W M8 GLNG Golgi N linked glycosylation I sec ManI complex
   3 H2O + YCL069W_M8 => 3 D-mannose + YCL069W_M8_M5  (Golgi)

5518. YCL069W M8 GLNG Golgi N linked glycosylation II sec ManII complex
   H2O + YCL069W_M8_M5 => D-mannose + YCL069W_M8_M3  (Golgi)

5519. YCL069W M8 GLNG Golgi N linked glycosylation III sec GnTI complex
   UDP-N-acetyl-alpha-D-glucosamine + YCL069W_M8_M3 => H+ + UDP + YCL069W_M8_GNG_M3GNA3  (Golgi)

5520. YCL069W M8 GLNG Golgi N linked glycosylation II sec GnTII complex
   UDP-N-acetyl-alpha-D-glucosamine + YCL069W_M8_GNG_M3GNA3 => H+ + UDP + YCL069W_M8_GNG_M3GNA4  (Golgi)

5521. YCL069W M8 GLNG Golgi N linked glycosylation II sec GalT complex
   2 UDP-D-galactose + YCL069W_M8_GNG_M3GNA4 => 2 UDP + YCL069W_M8_GNG_M3GNA4G2  (Golgi)

5522. YCL069W M8 GLNG Golgi N linked glycosylation II sec SiaT complex
   2 CMP-N-acetylneuraminate + YCL069W_M8_GNG_M3GNA4G2 => 2 CMP + YCL069W_M8_GNG_M3GNA4G2S2  (Golgi)

5523. YCL069W_M8_GNG_M3GNA4G2S2 Mature
   YCL069W_M8_GNG_M3GNA4G2S2 => YCL069W_M8_GNG_M3GNA4G2S2_mature  (Golgi)

5524. YCR010C ERAD misfold sec Kar2p complex
   7 H2O + 7 ATP + YCR010C => 7 H+ + 7 phosphate + 7 ADP + YCR010C_misf  (endoplasmic reticulum)

5525. YCR010C_ERAD2B
   YCR010C_misf => YCR010C_misf_G1  (endoplasmic reticulum)

5526. YCR010C_ER no real function3
   YCR010C_misf_G1 => YCR010C_misf_G2  (endoplasmic reticulum)

5527. YCR010C_ER no real function4
   YCR010C_misf_G2 => YCR010C_misf_G3  (endoplasmic reticulum)

5528. YCR010C_GPImisfoldII
   YCR010C_misf_G3 => YCR010C_misf_G4  (endoplasmic reticulum)

5529. YCR010C_Survaliancecplx formation of misfoled protein_Yos9p_Hrd3p_Hrd1p_Usa1p_Der1p
   YCR010C_misf_G4 => YCR010C_misf_G5  (endoplasmic reticulum)

5530. YCR010C_cycle_accumulation
   YCR010C_misf => YCR010C_misf2  (endoplasmic reticulum)

5531. YCR010C cycle accumulation sec acc kar2p complex
   70 H2O + 70 ATP + YCR010C_misf2 => 70 H+ + 70 phosphate + 70 ADP + YCR010C_misfolding_acc  (endoplasmic reticulum)

5532. YCR010C ERAD sec Dsk2p Rad23p Uba1p complex
   YCR010C_misf_G6 => YCR010C_misfolding  (cytoplasm)

5533. YCR010C_degradation_misfolding_c
   YCR010C_misfolding => YCR010C_subunit  (cytoplasm)

5534. r_YCR010C_subunit_degradation
   367 H2O + 367 ATP + YCR010C_subunit => 367 H+ + 367 phosphate + 11 L-glutamate + 6 L-methionine + 30 L-alanine + 6 L-glutamine + 367 ADP + 10 L-aspartate + 30 L-glycine + 7 L-arginine + 17 L-asparagine + 16 L-serine + 3 L-cysteine + 4 L-histidine + 14 L-isoleucine + 12 L-proline + 17 L-threonine + 5 L-tryptophan + 14 L-tyrosine + 33 L-leucine + 7 L-lysine + 23 L-phenylalanine + 19 L-valine  (cytoplasm)

5535. YCR010C_COPII_TransM_ERGL1B_sec_Sec12p_Sar1p_Sec23p_Sec24p_Bet1p_Bos1p_complex Pre budding complex forming for soluble proteins
   H2O + GTP + YCR010C => H+ + phosphate + GDP + YCR010C_COP_coated  (endoplasmic reticulum)

5536. YCR010C Mature
   YCR010C => YCR010C_mature  (Golgi)

5537. YCR011C_degradation_misfolding_c
   YCR011C_misfolding => YCR011C_subunit  (cytoplasm)

5538. r_YCR011C_subunit_degradation
   1331 H2O + 1331 ATP + YCR011C_subunit => 1331 H+ + 1331 phosphate + 61 L-glutamate + 17 L-methionine + 41 L-alanine + 29 L-glutamine + 1331 ADP + 65 L-aspartate + 72 L-glycine + 37 L-arginine + 64 L-asparagine + 83 L-serine + 32 L-cysteine + 9 L-histidine + 81 L-isoleucine + 38 L-proline + 58 L-threonine + 5 L-tryptophan + 36 L-tyrosine + 117 L-leucine + 59 L-lysine + 62 L-phenylalanine + 59 L-valine  (cytoplasm)

5539. YCR011C M8 GLNG Golgi N linked glycosylation I sec ManI complex
   15 H2O + YCR011C_M8 => 15 D-mannose + YCR011C_M8_M5  (Golgi)

5540. YCR011C M8 GLNG Golgi N linked glycosylation II sec ManII complex
   5 H2O + YCR011C_M8_M5 => 5 D-mannose + YCR011C_M8_M3  (Golgi)

5541. YCR011C M8 GLNG Golgi N linked glycosylation III sec GnTI complex
   5 UDP-N-acetyl-alpha-D-glucosamine + YCR011C_M8_M3 => 5 H+ + 5 UDP + YCR011C_M8_GNG_M3GNA3  (Golgi)

5542. YCR011C M8 GLNG Golgi N linked glycosylation II sec GnTII complex
   5 UDP-N-acetyl-alpha-D-glucosamine + YCR011C_M8_GNG_M3GNA3 => 5 H+ + 5 UDP + YCR011C_M8_GNG_M3GNA4  (Golgi)

5543. YCR011C M8 GLNG Golgi N linked glycosylation II sec GalT complex
   10 UDP-D-galactose + YCR011C_M8_GNG_M3GNA4 => 10 UDP + YCR011C_M8_GNG_M3GNA4G2  (Golgi)

5544. YCR011C M8 GLNG Golgi N linked glycosylation II sec SiaT complex
   10 CMP-N-acetylneuraminate + YCR011C_M8_GNG_M3GNA4G2 => 10 CMP + YCR011C_M8_GNG_M3GNA4G2S2  (Golgi)

5545. YCR011C_M8_GNG_M3GNA4G2S2 Mature
   YCR011C_M8_GNG_M3GNA4G2S2 => YCR011C_M8_GNG_M3GNA4G2S2_mature  (Golgi)

5546. YCR024C folding into m
   YCR024C_peptide => YCR024C_folding  (mitochondrion)

5547. YCR024C Misfolding
   YCR024C_folding => YCR024C_misfolding  (mitochondrion)

5548. YCR024C Misfolding
   YCR024C_misfolding => YCR024C_subunit  (mitochondrion)

5549. YCR024C A ERAD misfold sec Kar2p complex
   H2O + ATP + YCR024C_A => H+ + phosphate + ADP + YCR024C_A_misf  (endoplasmic reticulum)

5550. YCR024C_A_ERAD2B
   YCR024C_A_misf => YCR024C_A_misf_G1  (endoplasmic reticulum)

5551. YCR024C_A_ER no real function3
   YCR024C_A_misf_G1 => YCR024C_A_misf_G2  (endoplasmic reticulum)

5552. YCR024C_A_ER no real function4
   YCR024C_A_misf_G2 => YCR024C_A_misf_G3  (endoplasmic reticulum)

5553. YCR024C A GPImisfoldII
   YCR024C_A_misf_G3 => YCR024C_A_misf_G4  (endoplasmic reticulum)

5554. YCR024C_A_Survaliancecplx formation of misfoled protein_Yos9p_Hrd3p_Hrd1p_Usa1p_Der1p
   YCR024C_A_misf_G4 => YCR024C_A_misf_G5  (endoplasmic reticulum)

5555. YCR024C_A_cycle_accumulation
   YCR024C_A_misf => YCR024C_A_misf2  (endoplasmic reticulum)

5556. YCR024C A cycle accumulation sec acc kar2p complex
   10 H2O + 10 ATP + YCR024C_A_misf2 => 10 H+ + 10 phosphate + 10 ADP + YCR024C_A_misfolding_acc  (endoplasmic reticulum)

5557. YCR024C A ERAD sec Dsk2p Rad23p Uba1p complex
   YCR024C_A_misf_G6 => YCR024C_A_misfolding  (cytoplasm)

5558. YCR024C_A_degradation_misfolding_c
   YCR024C_A_misfolding => YCR024C_A_subunit  (cytoplasm)

5559. r_YCR024C_A_subunit_degradation
   24 H2O + 24 ATP + YCR024C_A_subunit => 24 H+ + 24 phosphate + L-methionine + 2 L-alanine + 3 L-glutamine + 24 ADP + L-glycine + 4 L-arginine + 3 L-isoleucine + L-threonine + L-tryptophan + L-tyrosine + L-leucine + L-lysine + L-phenylalanine  (cytoplasm)

5560. YCR024C_A_COPII_TransM_ERGL1B_sec_Sec12p_Sar1p_Sec23p_Sec24p_Bet1p_Bos1p_complex Pre budding complex forming for soluble proteins
   H2O + GTP + YCR024C_A => H+ + phosphate + GDP + YCR024C_A_COP_coated  (endoplasmic reticulum)

5561. YCR024C_A Mature
   YCR024C_A => YCR024C_A_mature  (Golgi)

5562. YCR028C ERAD misfold sec Kar2p complex
   13 H2O + 13 ATP + YCR028C => 13 H+ + 13 phosphate + 13 ADP + YCR028C_misf  (endoplasmic reticulum)

5563. YCR028C_ERAD2B
   YCR028C_misf => YCR028C_misf_G1  (endoplasmic reticulum)

5564. YCR028C_ER no real function3
   YCR028C_misf_G1 => YCR028C_misf_G2  (endoplasmic reticulum)

5565. YCR028C_ER no real function4
   YCR028C_misf_G2 => YCR028C_misf_G3  (endoplasmic reticulum)

5566. YCR028C_GPImisfoldII
   YCR028C_misf_G3 => YCR028C_misf_G4  (endoplasmic reticulum)

5567. YCR028C_Survaliancecplx formation of misfoled protein_Yos9p_Hrd3p_Hrd1p_Usa1p_Der1p
   YCR028C_misf_G4 => YCR028C_misf_G5  (endoplasmic reticulum)

5568. YCR028C_cycle_accumulation
   YCR028C_misf => YCR028C_misf2  (endoplasmic reticulum)

5569. YCR028C cycle accumulation sec acc kar2p complex
   130 H2O + 130 ATP + YCR028C_misf2 => 130 H+ + 130 phosphate + 130 ADP + YCR028C_misfolding_acc  (endoplasmic reticulum)

5570. YCR028C ERAD sec Dsk2p Rad23p Uba1p complex
   YCR028C_misf_G6 => YCR028C_misfolding  (cytoplasm)

5571. YCR028C_degradation_misfolding_c
   YCR028C_misfolding => YCR028C_subunit  (cytoplasm)

5572. r_YCR028C_subunit_degradation
   638 H2O + 638 ATP + YCR028C_subunit => 638 H+ + 638 phosphate + 19 L-glutamate + 19 L-methionine + 35 L-alanine + 14 L-glutamine + 638 ADP + 23 L-aspartate + 31 L-glycine + 24 L-arginine + 25 L-asparagine + 40 L-serine + 9 L-cysteine + 9 L-histidine + 36 L-isoleucine + 17 L-proline + 20 L-threonine + 16 L-tryptophan + 16 L-tyrosine + 47 L-leucine + 17 L-lysine + 37 L-phenylalanine + 38 L-valine  (cytoplasm)

5573. YCR028C_COPII_TransM_ERGL1B_sec_Sec12p_Sar1p_Sec23p_Sec24p_Bet1p_Bos1p_complex Pre budding complex forming for soluble proteins
   H2O + GTP + YCR028C => H+ + phosphate + GDP + YCR028C_COP_coated  (endoplasmic reticulum)

5574. YCR028C Mature
   YCR028C => YCR028C_mature  (Golgi)

5575. YCR034W ERAD misfold sec Kar2p complex
   9 H2O + 9 ATP + YCR034W => 9 H+ + 9 phosphate + 9 ADP + YCR034W_misf  (endoplasmic reticulum)

5576. YCR034W_ERAD2B
   YCR034W_misf => YCR034W_misf_G1  (endoplasmic reticulum)

5577. YCR034W_ER no real function3
   YCR034W_misf_G1 => YCR034W_misf_G2  (endoplasmic reticulum)

5578. YCR034W_ER no real function4
   YCR034W_misf_G2 => YCR034W_misf_G3  (endoplasmic reticulum)

5579. YCR034W_GPImisfoldII
   YCR034W_misf_G3 => YCR034W_misf_G4  (endoplasmic reticulum)

5580. YCR034W sec Cue1p Ubc6p Ubc7p Hrd1p Hrd3p Der1p complex
   YCR034W_misf_G4 => YCR034W_misf_G5  (endoplasmic reticulum)

5581. YCR034W_ERADM2_sec_Cue1p_Ubc6p_Ubc7p_Doa10p_complex
   YCR034W_misf_G4 => YCR034W_misf_G5  (endoplasmic reticulum)

5582. YCR034W_cycle_accumulation
   YCR034W_misf => YCR034W_misf2  (endoplasmic reticulum)

5583. YCR034W cycle accumulation sec acc kar2p complex
   90 H2O + 90 ATP + YCR034W_misf2 => 90 H+ + 90 phosphate + 90 ADP + YCR034W_misfolding_acc  (endoplasmic reticulum)

5584. YCR034W ERAD sec Dsk2p Rad23p Uba1p complex
   YCR034W_misf_G6 => YCR034W_misfolding  (cytoplasm)

5585. YCR034W_degradation_misfolding_c
   YCR034W_misfolding => YCR034W_subunit  (cytoplasm)

5586. r_YCR034W_subunit_degradation
   451 H2O + 451 ATP + YCR034W_subunit => 451 H+ + 451 phosphate + 9 L-glutamate + 6 L-methionine + 19 L-alanine + 12 L-glutamine + 451 ADP + 7 L-aspartate + 18 L-glycine + 14 L-arginine + 12 L-asparagine + 18 L-serine + 5 L-cysteine + 13 L-histidine + 24 L-isoleucine + 19 L-proline + 24 L-threonine + 7 L-tryptophan + 22 L-tyrosine + 43 L-leucine + 17 L-lysine + 26 L-phenylalanine + 33 L-valine  (cytoplasm)

5587. YCR034W_COPII_TransM_ERGL1B_sec_Sec12p_Sar1p_Sec23p_Sec24p_Bet1p_Bos1p_complex Pre budding complex forming for soluble proteins
   H2O + GTP + YCR034W => H+ + phosphate + GDP + YCR034W_COP_coated  (endoplasmic reticulum)

5588. YCR034W Mature
   YCR034W => YCR034W_mature  (Golgi)

5589. YCR034W_mature_GLER3_final demand
   YCR034W_mature => YCR034W_folding  (endoplasmic reticulum)

5590. YCR037C_degradation_misfolding_c
   YCR037C_misfolding => YCR037C_subunit  (cytoplasm)

5591. r_YCR037C_subunit_degradation
   1199 H2O + 1199 ATP + YCR037C_subunit => 1199 H+ + 1199 phosphate + 53 L-glutamate + 26 L-methionine + 58 L-alanine + 27 L-glutamine + 1199 ADP + 46 L-aspartate + 56 L-glycine + 25 L-arginine + 41 L-asparagine + 85 L-serine + 11 L-cysteine + 13 L-histidine + 77 L-isoleucine + 36 L-proline + 58 L-threonine + 12 L-tryptophan + 22 L-tyrosine + 106 L-leucine + 65 L-lysine + 54 L-phenylalanine + 53 L-valine  (cytoplasm)